EMBL GEMs Campylobacter jejuni subsp jejuni NCTC 11168 ATCC 700819: Transport
Organism: Campylobacter jejuni subsp jejuni NCTC 11168 ATCC 700819
43 reactions and 32 genes.
The model file names no subsystems; reactions are grouped by the subsystem or pathway that their identifiers have in BiGG, VMH, KEGG or MetaCyc, so a group may be only a fragment of its pathway.

- H+ [extracellular space] + 2-Phosphoglycolate [extracellular space] <-> 2-Phosphoglycolate [cytosol] + H+ [cytosol]. 2 Phosphoglycolate transport inout via proton symport, no gene assigned.
- ATP [cytosol] + H2O [cytosol] + L-Alanine [extracellular space] -> ADP [cytosol] + L-Alanine [cytosol] + H+ [cytosol] + Phosphate [cytosol]. L-alanine transport via ABC system, encoded by YP_002344409.1 and YP_002344410.1 and YP_002344411.1 and YP_002344412.1 and YP_002344414.1.
- L-Asparagine [extracellular space] + H+ [extracellular space] <-> L-Asparagine [cytosol] + H+ [cytosol]. L asparagine reversible transport via proton symport, encoded by YP_002343548.1.
- L-Aspartate [extracellular space] + H+ [extracellular space] <-> L-Aspartate [cytosol] + H+ [cytosol]. L aspartate reversible transport via proton symport, encoded by YP_002343548.1.
- Cadmium [cytosol] + H+ [extracellular space] + Potassium [extracellular space] -> H+ [cytosol] + Potassium [cytosol] + Cadmium [extracellular space]. Cadminum transport out via antiport, encoded by YP_002344554.1.
- Calcium [extracellular space] + Citrate [extracellular space] + H+ [extracellular space] -> Calcium [cytosol] + Citrate [cytosol] + H+ [cytosol]. Citrate transport in via Ca complex, no gene assigned.
- Co2+ [cytosol] <-> Co2+ [extracellular space]. Cobalt (Co+2) transport via diffusion (extracellular to cytoplasm), no gene assigned.
- ATP [cytosol] + Cu2+ [cytosol] + H2O [cytosol] -> ADP [cytosol] + H+ [cytosol] + Phosphate [cytosol] + Cu2+ [extracellular space]. Copper export via ATPase (EC 3.6.3.4), encoded by YP_002344546.1.
- D-Alanine [extracellular space] + H+ [extracellular space] <-> D-Alanine [cytosol] + H+ [cytosol]. D-alanine transport via proton symport, encoded by YP_002344302.1.
- Dodecanoate (n-C12:0) [periplasm] + H+ [periplasm] -> Dodecanoate (n-C12:0) [cytosol] + H+ [cytosol]. Dodecanoate transport via proton symport, no gene assigned.
- ATP [cytosol] + H2O [cytosol] + Cys-Gly [extracellular space] -> ADP [cytosol] + Cys-Gly [cytosol] + H+ [cytosol] + Phosphate [cytosol]. Dipeptide transport via ABC system  cgly, no gene assigned.
- ATP [cytosol] + H2O [cytosol] + Fe2+ [extracellular space] -> ADP [cytosol] + Fe2+ [cytosol] + H+ [cytosol] + Phosphate [cytosol]. Iron (II) transport via ABC system, encoded by YP_002344781.1.
- Fe3+ [extracellular space] -> Fe3+ [cytosol]. Ferric iron uptake, plasma membrane, no gene assigned.
- ATP [cytosol] + H2O [cytosol] + D-Galactose [extracellular space] -> ADP [cytosol] + D-Galactose [cytosol] + H+ [cytosol] + Phosphate [cytosol]. D-galactose transport via ABC system (EC 3.6.3.17), no gene assigned.
- ATP [cytosol] + H2O [cytosol] + L-Glutamine [extracellular space] -> ADP [cytosol] + L-Glutamine [cytosol] + H+ [cytosol] + Phosphate [cytosol]. L-glutamine transport via ABC system (EC 3.6.3.21), encoded by (YP_002343901.1 and YP_002343902.1 and YP_002343903.1 and YP_002344377.1) or (YP_002344317.1 and YP_002344318.1 and YP_002344319.1 and YP_002344320.1).
- ATP [cytosol] + H2O [cytosol] + L-Glutamate [extracellular space] -> ADP [cytosol] + L-Glutamate [cytosol] + H+ [cytosol] + Phosphate [cytosol]. L-glutamate transport via ABC system (EC 3.6.3.21), encoded by YP_002344300.1 and YP_002344301.1.
- L-Glutamate [extracellular space] + Sodium [extracellular space] -> L-Glutamate [cytosol] + Sodium [cytosol]. Na+/glutamate symport, encoded by YP_002343497.1.
- H+ [periplasm] + Hexadecanoate (n-C16:0) [periplasm] -> H+ [cytosol] + Hexadecanoate (n-C16:0) [cytosol]. Hexadecanoate transport via proton symport, encoded by YP_002344649.1.
- H+ [extracellular space] + 4-Hydroxyphenylacetate [extracellular space] <-> H+ [cytosol] + 4-Hydroxyphenylacetate [cytosol]. Ydroxyphenylacetate transport in via proton symporter, no gene assigned.
- ATP [cytosol] + H2O [cytosol] + L-Isoleucine [extracellular space] -> ADP [cytosol] + H+ [cytosol] + L-Isoleucine [cytosol] + Phosphate [cytosol]. L-isoleucine transport via ABC system, encoded by YP_002344409.1 and YP_002344410.1 and YP_002344411.1 and YP_002344412.1 and YP_002344414.1.
- H+ [extracellular space] + Inosine [extracellular space] -> H+ [cytosol] + Inosine [cytosol]. Inosine transport in via proton symport, no gene assigned.
- ATP [cytosol] + H2O [cytosol] + L-Leucine [extracellular space] -> ADP [cytosol] + H+ [cytosol] + L-Leucine [cytosol] + Phosphate [cytosol]. L-leucine transport via ABC system, encoded by YP_002344409.1 and YP_002344410.1 and YP_002344411.1 and YP_002344412.1 and YP_002344414.1.
- H+ [extracellular space] + L-Malate [extracellular space] <-> H+ [cytosol] + L-Malate [cytosol]. L malate reversible transport via proton symport, encoded by YP_002343548.1.
- H+ [extracellular space] + D-Mannose 1-phosphate [extracellular space] <-> H+ [cytosol] + D-Mannose 1-phosphate [cytosol]. MAN1P transport inout via proton symport, no gene assigned.
- ATP [cytosol] + H2O [cytosol] + L-Methionine [extracellular space] -> ADP [cytosol] + H+ [cytosol] + L-Methionine [cytosol] + Phosphate [cytosol]. L-methionine transport via ABC system, encoded by YP_002344179.1 and YP_002344180.1 and YP_002344181.1.
- Magnesium [extracellular space] -> Magnesium [cytosol]. Magnesium transport in/out via permease (no H+), no gene assigned.
- ATP [cytosol] + H2O [cytosol] + Molybdate [extracellular space] -> ADP [cytosol] + H+ [cytosol] + Molybdate [cytosol] + Phosphate [cytosol]. Molybdate transport via ABC system (EC 3.6.3.29), encoded by YP_002343738.1 and YP_002343739.1 and YP_002343741.1.
- Sodium [cytosol] + 2 H+ [extracellular space] -> 2 H+ [cytosol] + Sodium [extracellular space]. Sodium proton antiporter (H:NA is 2), encoded by YP_002343478.1 or YP_002345023.1.
- ATP [cytosol] + H2O [cytosol] + Nickel [extracellular space] -> ADP [cytosol] + H+ [cytosol] + Nickel [cytosol] + Phosphate [cytosol]. Nickel transport via ABC system (EC 3.6.3.24), no gene assigned.
- H+ [extracellular space] + Nitrite [extracellular space] <-> H+ [cytosol] + Nitrite [cytosol]. Nitrite transport in via proton symport, reversible, no gene assigned.
- H+ [periplasm] + Undecaprenyl diphosphate galactose-rhamnose-mannose-abequose-acetyl [cytosol] -> H+ [cytosol] + Undecaprenyl diphosphate galactose-rhamnose-mannose-abequose-acetyl [periplasm]. O-antigen unit (O5) translocase, no gene assigned.
- Undecaprenyl diphosphate galactose-rhamnose-mannose-abequose-acetyl [periplasm] -> Undecaprenyl diphosphate galactose-rhamnose-mannose-abequose-acetyl [extracellular space]. O-antigen unit (O5) translocase, no gene assigned.
- H+ [periplasm] + Octadecanoate (n-C18:0) [periplasm] -> H+ [cytosol] + Octadecanoate (n-C18:0) [cytosol]. Octadecanoate transport via proton symport, no gene assigned.
- H+ [periplasm] + Octadecenoate (n-C18:1) [periplasm] -> H+ [cytosol] + Octadecenoate (n-C18:1) [cytosol]. Octadecenoate transport via proton symport, no gene assigned.
- ATP [cytosol] + H2O [cytosol] + Phosphate [extracellular space] -> ADP [cytosol] + H+ [cytosol] + 2 Phosphate [cytosol]. Phosphate transport via ABC system (EC 3.6.3.27), encoded by YP_002344046.1.
- H+ [extracellular space] + D-O-Phosphoserine [extracellular space] <-> H+ [cytosol] + D-O-Phosphoserine [cytosol]. D O Phosphoserine transport inout via proton symport, no gene assigned.
- ATP [cytosol] + H2O [cytosol] + D-Ribose [extracellular space] -> ADP [cytosol] + H+ [cytosol] + Phosphate [cytosol] + D-Ribose [cytosol]. D-ribose transport via ABC system (EC 3.6.3.17), no gene assigned.
- H+ [extracellular space] + L-Serine [extracellular space] <-> H+ [cytosol] + L-Serine [cytosol]. L serine reversible transport via proton symport, encoded by YP_002344994.1.
- Sulfur [extracellular space] <-> Sulfur [cytosol]. Sulfur diffusion, spontaneous (no gene).
- H+ [extracellular space] + Thymine [extracellular space] <-> H+ [cytosol] + Thymine [cytosol]. Thymine transport inout via proton symport, no gene assigned.
- H+ [extracellular space] + Urate [extracellular space] <-> H+ [cytosol] + Urate [cytosol]. Urate permease, no gene assigned.
- ATP [cytosol] + H2O [cytosol] + L-Valine [extracellular space] -> ADP [cytosol] + H+ [cytosol] + Phosphate [cytosol] + L-Valine [cytosol]. L-valine transport via ABC system, encoded by YP_002344409.1 and YP_002344410.1 and YP_002344411.1 and YP_002344412.1 and YP_002344414.1.
- Zinc [cytosol] + H+ [extracellular space] + Potassium [extracellular space] -> H+ [cytosol] + Potassium [cytosol] + Zinc [extracellular space]. Zinc transport out via antiport, encoded by YP_002344554.1.

Genes: YP_002344409.1, YP_002344410.1, YP_002344411.1, YP_002344412.1, YP_002344414.1, YP_002343548.1, YP_002344554.1, YP_002344546.1, YP_002344302.1, YP_002344781.1, YP_002343901.1, YP_002343902.1, YP_002343903.1, YP_002344377.1, YP_002344317.1, YP_002344318.1, YP_002344319.1, YP_002344320.1, YP_002344300.1, YP_002344301.1, YP_002343497.1, YP_002344649.1, YP_002344179.1, YP_002344180.1, YP_002344181.1, YP_002343738.1, YP_002343739.1, YP_002343741.1, YP_002343478.1, YP_002345023.1, YP_002344046.1, YP_002344994.1